Core_model_1_0_0_alpha (Subasree514/Flux_Simulations): choline biosynthesis I
Organism: an organism or community that the file does not name
4 reactions.

reaction | equation | compartment | EC | gene rule | PMID
RXN-5641:NIL | L-Serine + H+ => CARBON-DIOXIDE + ETHANOL-AMINE | cytoplasm | 4.1.1.- | - | -
ETHANOLAMINE-KINASE-RXN:Ethanolamine kinase | ATP + ETHANOL-AMINE => H+ + PHOSPHORYL-ETHANOLAMINE + ADP | cytoplasm | 2.7.1.82 | - | -
RXN-5642:NIL | S-ADENOSYLMETHIONINE + N-methylethanolamine phosphate => N-dimethylethanolamine phosphate + ADENOSYL-HOMO-CYS + H+ | cytoplasm | 2.1.1.103 | - | -
RXN-5643:NIL | N-dimethylethanolamine phosphate + S-ADENOSYLMETHIONINE => PHOSPHORYL-CHOLINE + ADENOSYL-HOMO-CYS + H+ | cytoplasm | 2.1.1.103 | - | -